One subsystem of Lactobacillus acetotolerans strain BM-LA14527 (Tjmoutinho/Lactobacillus), a genome-scale metabolic model of Lactobacillus acetotolerans: 32 reactions and 24 genes.
The model file names no subsystems; reactions are grouped by the subsystem or pathway that their identifiers have in BiGG, VMH, KEGG or MetaCyc, so a group may be only a fragment of its pathway.

1. ATP phosphohydrolase (protein-secreting), EC 3.6.1.15, 3.6.1.3, 3.6.1.5
   H2O + ATP => ADP + Phosphate + H+  (cytosol)
   Genes: 1600_._6_._peg_._874

2. guanosine-3',5'-bis(diphosphate) 3'-diphosphohydrolase, EC 3.1.7.2
   H2O + Guanosine 3',5'-bis(diphosphate) => PPi + GDP  (cytosol)
   Genes: 1600_._6_._peg_._1075

3. ATP:AMP phosphotransferase, EC 2.7.4.3
   ATP + AMP + H+ <=> 2 ADP  (cytosol)
   Genes: 1600_._6_._peg_._291

4. ATP:deoxyguanosine 5'-phosphotransferase, EC 2.7.1.113
   ATP + Deoxyguanosine <=> ADP + H+ + dGMP  (cytosol)
   Genes: ((1600_._6_._peg_._216 or 1600_._6_._peg_._217) and (1600_._6_._peg_._216 or 1600_._6_._peg_._217)) or (1600_._6_._peg_._216 or 1600_._6_._peg_._217)

5. ATP:(d)GMP phosphotransferase, EC 2.7.4.12, 2.7.4.8
   ATP + H+ + dGMP <=> ADP + dGDP  (cytosol)
   Genes: 1600_._6_._peg_._372 or 1600_._6_._peg_._372

6. Adenosine ribohydrolase, EC 3.2.2.1, 3.2.2.7, 3.2.2.8
   H2O + Adenosine <=> D-Ribose + Adenine  (cytosol)
   Genes: 1600_._6_._peg_._488

7. Xanthosine ribohydrolase, EC 3.2.2.1, 3.2.2.8
   H2O + Xanthosine <=> D-Ribose + XAN  (cytosol)
   Genes: 1600_._6_._peg_._488

8. Inosine ribohydrolase, EC 3.2.2.1, 3.2.2.2, 3.2.2.8
   H2O + Inosine <=> D-Ribose + HYXN  (cytosol)
   Genes: 1600_._6_._peg_._488

9. Guanosine ribohydrolase, EC 3.2.2.1, 3.2.2.8
   H2O + Guanosine <=> D-Ribose + Guanine  (cytosol)
   Genes: 1600_._6_._peg_._488

10. GMP:diphosphate 5-phospho-alpha-D-ribosyltransferase, EC 2.4.2.22, 2.4.2.7, 2.4.2.8
   PRPP + Guanine => PPi + H+ + GMP  (cytosol)
   Genes: 1600_._6_._peg_._1482

11. inosine-5'-phosphate:NADP+ oxidoreductase (aminating), EC 1.6.6.8, 1.7.1.7
   NADPH + 2 H+ + GMP => NADP + NH3 + IMP  (cytosol)
   Genes: 1600_._6_._peg_._1186

12. IMP:L-aspartate ligase (GDP-forming), EC 6.3.4.4
   GTP + L-Aspartate + IMP => Phosphate + GDP + 2 H+ + Adenylosuccinate  (cytosol)
   Genes: 1600_._6_._peg_._1184

13. N6-(1,2-dicarboxyethyl)AMP AMP-lyase (fumarate-forming), EC 4.3.2.2
   Adenylosuccinate <=> AMP + Fumarate  (cytosol)
   Genes: 1600_._6_._peg_._1183 or 1600_._6_._peg_._1183

14. 1-(5'-Phosphoribosyl)-5-amino-4-(N-succinocarboxamide)-imidazole AMP-lyase, EC 4.3.2.2
   SAICAR <=> H+ + Fumarate + AICAR  (cytosol)
   Genes: 1600_._6_._peg_._1183 or 1600_._6_._peg_._1183

15. IMP:NAD+ oxidoreductase, EC 1.1.1.205
   H2O + NAD + IMP <=> NADH + H+ + XMP  (cytosol)
   Genes: 1600_._6_._peg_._1009 or 1600_._6_._peg_._1010

16. ATP:GMP phosphotransferase, EC 2.7.4.8
   ATP + H+ + GMP <=> ADP + GDP  (cytosol)
   Genes: 1600_._6_._peg_._372 or 1600_._6_._peg_._372

17. IMP:diphosphate phospho-D-ribosyltransferase, EC 2.4.2.8
   PRPP + HYXN => PPi + H+ + IMP  (cytosol)
   Genes: 1600_._6_._peg_._1482

18. XMP:pyrophosphate phosphoribosyltransferase, EC 2.4.2.22, 2.4.2.8
   PRPP + XAN => PPi + H+ + XMP  (cytosol)
   Genes: 1600_._6_._peg_._1482 or 1600_._6_._peg_._626

19. AMP:diphosphate phospho-D-ribosyltransferase, EC 2.4.2.7, 2.4.2.8
   PRPP + Adenine => PPi + AMP + H+  (cytosol)
   Genes: 1600_._6_._peg_._844

20. ADPribose ribophosphohydrolase, EC 3.6.1.-, 3.6.1.13, 3.6.1.21
   H2O + ADPribose => AMP + 2 H+ + ribose-5-phosphate  (cytosol)
   Genes: 1600_._6_._peg_._30

21. Ureidoglycine aminohydrolase, EC 3.5.3.-, 3.5.3.26
   H2O + Ureidoglycine <=> NH3 + Ureidoglycolate  (cytosol)
   Genes: 1600_._6_._peg_._753 or 1600_._6_._peg_._758

22. ATP:deoxyadenosine 5'-phosphotransferase, EC 2.7.1.76
   ATP + Deoxyadenosine <=> ADP + H+ + dAMP  (cytosol)
   Genes: (1600_._6_._peg_._216 or 1600_._6_._peg_._217) and (1600_._6_._peg_._216 or 1600_._6_._peg_._217)

23. ATP:dAMP phosphotransferase, EC 2.7.4.11, 2.7.4.3
   ATP + H+ + dAMP <=> ADP + dADP  (cytosol)
   Genes: 1600_._6_._peg_._291

24. ATP:GTP 3'-diphosphotransferase, EC 2.7.6.5
   ATP + GTP <=> AMP + 2 H+ + Guanosine 5'-triphosphate,3'-diphosphate  (cytosol)
   Genes: 1600_._6_._peg_._1075 or 1600_._6_._peg_._1448

25. ATP diphosphate-lyase (cyclizing; 3',5'-cyclic-AMP-forming), EC 4.6.1.1
   ATP => PPi + H+ + cAMP  (cytosol)
   Genes: 1600_._6_._peg_._1449 or 1600_._6_._peg_._1449

26. 2',3'-Cyclic AMP 3'-nucleotidohydrolase, EC 3.1.4.16
   H2O + 2',3'-Cyclic AMP => H+ + 3'-AMP  (cytosol)
   Genes: 1600_._6_._peg_._504

27. 2',3'-Cyclic GMP 3'-nucleotidohydrolase, EC 3.1.4.16
   H2O + 2',3'-Cyclic GMP => H+ + Gp  (cytosol)
   Genes: 1600_._6_._peg_._504

28. ATP:adenosine 5'-phosphotransferase, EC 2.7.1.20, 2.7.1.74
   ATP + Adenosine <=> ADP + AMP + H+  (cytosol)
   Genes: 1600_._6_._peg_._1353

29. ATP:carbamate phosphotransferase, EC 2.7.2.2
   ATP + CO2 + NH3 <=> ADP + 2 H+ + Carbamoylphosphate  (cytosol)
   Genes: 1600_._6_._peg_._752

30. 5-Hydroxyisourate amidohydrolase, EC 3.5.2.17
   H2O + 5-Hydroxyisourate => H+ + 5-Hydroxy-2-oxo-4-ureido-2,5-dihydro-1H-imidazole-5-carboxylate  (cytosol)
   Genes: 1600_._6_._peg_._101

31. rxn04457
   5-Hydroxy-2-oxo-4-ureido-2,5-dihydro-1H-imidazole-5-carboxylate => CO2 + (R)-Allantoin  (cytosol)

32. rxn03323, EC 3.5.3.-
   H2O + 2 H+ + 5-Ureido-4-imidazole carboxylate <=> CO2 + NH3 + 5-Amino-4-imidazole carboxylate  (cytosol)
   Genes: 1600_._6_._peg_._753 or 1600_._6_._peg_._758

Subsystem: Purine metabolism